Path2Models BMID000000141056: Biosynthesis of unsaturated fatty acids
Organism: Xylella fastidiosa (strain Temecula1 / ATCC 700964)
7 reactions and 7 genes.
The model assigns no subsystems; reactions are grouped by the KEGG pathway of their KEGG reaction, so a group may be only a fragment of its pathway. Arrows are two-way because the pipeline did not curate directions.

1. R07764, EC 4.2.1.134
   H2O + (2E)-Octadecenoyl-[acp] <-> 3-Hydroxyoctadecanoyl-[acp]  (intracellular)
   Genes: PD0324
   KEGG R07764

2. R07763, EC 1.1.1.100
   H(+) + 3-Oxostearoyl-[acp] + NADPH <-> 3-Hydroxyoctadecanoyl-[acp] + NADP(+)  (intracellular)
   Genes: PD0141 or PD1503
   KEGG R07763

3. R07759, EC 1.1.1.-, 1.1.1.211, 1.1.1.330
   H(+) + 3-oxooctadecanoyl-CoA(4-) + NADPH <-> 3-hydroxyoctadecanoyl-CoA(4-) + NADP(+)  (intracellular)
   Genes: PD0141 or PD1503
   KEGG R07759

4. R07762, EC 2.3.1.179, 2.3.1.199, 2.3.1.41
   CO(2) + 3-Oxostearoyl-[acp] + holo-[acyl-carrier protein] <-> carboxyacetyl-[acyl-carrier protein] + palmitoyl-[acyl-carrier protein]  (intracellular)
   Genes: PD1501 or PD1142
   KEGG R07762

5. Stearoyl-CoA hydrolase, EC 3.1.2.2, 3.1.2.20
   H2O + stearoyl-CoA(4-) <-> H(+) + CoA + stearate  (intracellular)
   Genes: PD0311
   KEGG R08174

6. Oleoyl-CoA hydrolase, EC 3.1.2.-, 3.1.2.2, 3.1.2.20
   H2O + oleoyl-CoA(4-) <-> H(+) + CoA + oleate  (intracellular)
   Genes: PD0311
   KEGG R08176

7. Palmitoyl-CoA hydrolase, EC 3.1.2.2, 3.1.2.22
   H2O + palmitoyl-CoA <-> H(+) + palmitate + CoA  (intracellular)
   Genes: PD0311 or PD0233
   KEGG R01274